One subsystem of 290052.5 (emmamglass/ProbioticsAndWomensHealth), a genome-scale metabolic model of Acetivibrio ethanolgignens: 4 reactions and 1 gene.
The model file names no subsystems; reactions are grouped by the subsystem or pathway that their identifiers have in BiGG, VMH, KEGG or MetaCyc, so a group may be only a fragment of its pathway.

1. (-)-Limonene,NADPH:oxygen oxidoreductase (6-hydroxylating), EC 1.14.13.48
   Limonene + NADPH + O2 + H+ → (-)-trans-Carveol + H2O + NADP  (cytosol)
   Genes: ag:AAC25032

2. Carveol Dehydrogenase, EC 1.1.1.243
   NADP + (-)-trans-Carveol ⇌ Carvol + NADPH + H+  (cytosol)
   Genes: ag:AAC25032

3. (-)-Limonene,NADPH:oxygen oxidoreductase (7-hydroxylating), EC 1.14.13.49
   NADPH + O2 + H+ + Limonene → Perillyl alcohol + H2O + NADP  (cytosol)
   Genes: ag:AAC25032

4. Geranyl-Diphosphate Diphosphate-Lyase [Cyclizing, (-)-Endo-Fenchol-Forming], EC 4.2.3.10
   H2O + Geranyldiphosphate ⇌ Fenchyl alcohol + PPi + H+  (cytosol)

Subsystem: Monoterpenoid biosynthesis